Valine, leucine and isoleucine degradation in Companilactobacillus farciminis
Subsystem of Lactobacillus farciminis strain CNCM-I-3699-R (Tjmoutinho/Lactobacillus), a genome-scale metabolic model of Companilactobacillus farciminis. It holds 4 reactions and 2 genes.
The model file names no subsystems; reactions are grouped by the subsystem or pathway that their identifiers have in BiGG, VMH, KEGG or MetaCyc, so a group may be only a fragment of its pathway.

reaction | equation | compartment | EC | gene rule | PMID
rxn01575_c: L-Isoleucine:2-oxoglutarate aminotransferase | 2-Oxoglutarate + L-Isoleucine <=> L-Glutamate + 3MOP | cytosol | 2.6.1.42 | 1612_._28_._peg_._1381 | -
rxn00903_c: L-Valine:2-oxoglutarate aminotransferase | 2-Oxoglutarate + L-Valine <=> L-Glutamate + 3-Methyl-2-oxobutanoate | cytosol | 2.6.1.42, 2.6.1.6 | 1612_._28_._peg_._1381 | -
rxn00806_c: L-Leucine:2-oxoglutarate aminotransferase | 2-Oxoglutarate + L-Leucine <=> L-Glutamate + 4MOP | cytosol | 2.6.1.42, 2.6.1.6, 2.6.1.67 | 1612_._28_._peg_._1381 | -
rxn00676_c: acetyl-CoA:propanoyl-CoA 2-C-acetyltransferase | Acetyl-CoA + Propionyl-CoA <=> CoA + 2-Methylacetoacetyl-CoA | cytosol | 2.3.1.16, 2.3.1.9 | 1612_._28_._peg_._1375 | -

Genes: 1612_._28_._peg_._1381, 1612_._28_._peg_._1375